P1_F7 (Mvgnu/glyclact): Murein Recycling
Organism: an organism or community that the file does not name
27 reactions and 13 genes.
The model file names no subsystems; reactions are grouped by the subsystem or pathway that their identifiers have in BiGG, VMH, KEGG or MetaCyc, so a group may be only a fragment of its pathway.

1. L-alanyl-gamma-L-glutamate peptidase, EC 3.4.13.18
   L-alanine-L-glutamate + H2O => L-Alanine + L-Glutamate  (cytosol)
   Genes: GPOEDKCD_03124

2. Murein D,D-endopeptidase (murein3px4p) (periplasm)
   H2O + Two disacharide linked murein units, tripeptide crosslinked tetrapeptide (A2pm->D-ala) (middle of chain) => Two linked disacharide tetrapeptide and tripeptide murein units (uncrosslinked, middle of chain)  (periplasm)
   Genes: GPOEDKCD_01515 or GPOEDKCD_01858 or GPOEDKCD_02262 or GPOEDKCD_03649

3. Murein lytic transglycosylase (murein4p3p) (periplasm)
   Two linked disacharide tetrapeptide and tripeptide murein units (uncrosslinked, middle of chain) => N-Acetyl-D-glucosamine(anhydrous)N-Acetylmuramyl-tripeptide + N-Acetyl-D-glucosamine(anhydrous)N-Acetylmuramyl-tetrapeptide  (periplasm)
   Genes: GPOEDKCD_02056 or GPOEDKCD_02466

4. N-Acetyl-D-glucosamine(anhydrous)N-Acetylmuramyl-tripeptide amidase (periplasm)
   N-Acetyl-D-glucosamine(anhydrous)N-Acetylmuramyl-tripeptide + H2O => L-alanine-D-glutamate-meso-2,6-diaminoheptanedioate + N-Acetyl-D-glucosamine(anhydrous)N-Acetylmuramic acid  (periplasm)

5. Tripeptide (LalaDgluMdap) transport via ABC system (periplasm)
   L-alanine-D-glutamate-meso-2,6-diaminoheptanedioate [periplasm] + ATP [cytosol] + H2O [cytosol] => L-alanine-D-glutamate-meso-2,6-diaminoheptanedioate [cytosol] + ADP [cytosol] + H+ [cytosol] + Phosphate [cytosol]
   Genes: GPOEDKCD_03097 or (GPOEDKCD_02868 and GPOEDKCD_04076)

6. UDP-N-acetylmuramate:L-alanyl-gamma-D-glutamyl-meso-diaminopimelate ligase
   L-alanine-D-glutamate-meso-2,6-diaminoheptanedioate + ATP + UDP-N-acetylmuramate => ADP + H+ + Phosphate + UDP-N-acetylmuramoyl-L-alanyl-D-gamma-glutamyl-meso-2,6-diaminopimelate  (cytosol)

7. N-Acetyl-D-glucosamine(anhydrous)N-Acetylmuramyl-tetrapeptide amidase (periplasm)
   N-Acetyl-D-glucosamine(anhydrous)N-Acetylmuramyl-tetrapeptide + H2O => L-alanine-D-glutamate-meso-2,6-diaminoheptanedioate-D-alanine + N-Acetyl-D-glucosamine(anhydrous)N-Acetylmuramic acid  (periplasm)

8. Tetrapeptide L,D-carboxypeptidase (periplasm)
   L-alanine-D-glutamate-meso-2,6-diaminoheptanedioate-D-alanine + H2O => L-alanine-D-glutamate-meso-2,6-diaminoheptanedioate + D-Alanine  (periplasm)
   Genes: GPOEDKCD_01515

9. Tetrapeptide (LalaDgluMdapDala) transport via ABC system (periplasm)
   L-alanine-D-glutamate-meso-2,6-diaminoheptanedioate-D-alanine [periplasm] + ATP [cytosol] + H2O [cytosol] => L-alanine-D-glutamate-meso-2,6-diaminoheptanedioate-D-alanine [cytosol] + ADP [cytosol] + H+ [cytosol] + Phosphate [cytosol]
   Genes: GPOEDKCD_03097 or (GPOEDKCD_02868 and GPOEDKCD_04076)

10. Tetrapeptide L,D-carboxypeptidase
   L-alanine-D-glutamate-meso-2,6-diaminoheptanedioate-D-alanine + H2O => L-alanine-D-glutamate-meso-2,6-diaminoheptanedioate + D-Alanine  (cytosol)
   Genes: GPOEDKCD_01402 or GPOEDKCD_02865

11. N-Acetyl-D-glucosamine(anhydrous)N-Acetylmuramyl-tetrapeptide L,D-carboxypeptidase (periplasmic)
   N-Acetyl-D-glucosamine(anhydrous)N-Acetylmuramyl-tetrapeptide + H2O => D-Alanine + N-Acetyl-D-glucosamine(anhydrous)N-Acetylmuramyl-tripeptide  (periplasm)
   Genes: GPOEDKCD_01515

12. GlcNAc-anhMurNAc tetrapeptide transport in via proton symport (periplasm)
   N-Acetyl-D-glucosamine(anhydrous)N-Acetylmuramyl-tetrapeptide [periplasm] + H+ [periplasm] => N-Acetyl-D-glucosamine(anhydrous)N-Acetylmuramyl-tetrapeptide [cytosol] + H+ [cytosol]

13. N-Acetyl-D-glucosamine(anhydrous)N-Acetylmuramyl-tetrapeptide L,D-carboxypeptidase
   N-Acetyl-D-glucosamine(anhydrous)N-Acetylmuramyl-tetrapeptide + H2O => D-Alanine + N-Acetyl-D-glucosamine(anhydrous)N-Acetylmuramyl-tripeptide  (cytosol)
   Genes: GPOEDKCD_01402 or GPOEDKCD_02865

14. N-Acetyl-D-glucosamine(anhydrous)N-Acetylmuramyl-tripeptide beta -1,4-N-acetylglucosaminidase
   N-Acetyl-D-glucosamine(anhydrous)N-Acetylmuramyl-tripeptide + H2O => N-Acetyl-D-glucosamine + 1,6-anhydrous-N-Acetylmuramyl-tripeptide  (cytosol)

15. N-acetylglucosamine kinase, EC 2.7.1.59
   N-Acetyl-D-glucosamine + ATP => N-Acetyl-D-glucosamine 6-phosphate + ADP + H+  (cytosol)

16. Anhydrous-N-Acetylmuramyl-tripeptide amidase
   1,6-anhydrous-N-Acetylmuramyl-tripeptide + H2O => L-alanine-D-glutamate-meso-2,6-diaminoheptanedioate + 1,6-anhydrous-N-Acetylmuramate  (cytosol)

17. 1,6-anhydrous-N-Acetylmuramate kinase
   1,6-anhydrous-N-Acetylmuramate + ATP + H2O => N-acetylmuramate 6-phosphate + ADP + H+  (cytosol)

18. N-Acetyl-D-glucosamine(anhydrous)N-Acetylmuramyl-tetrapeptide beta -1,4-N-acetylglucosaminidase
   N-Acetyl-D-glucosamine(anhydrous)N-Acetylmuramyl-tetrapeptide + H2O => N-Acetyl-D-glucosamine + 1,6-anhydrous-N-Acetylmuramyl-tetrapeptide  (cytosol)

19. Anhydrous-N-Acetylmuramyl-tetrapeptide L,D-carboxypeptidase
   1,6-anhydrous-N-Acetylmuramyl-tetrapeptide + H2O => D-Alanine + 1,6-anhydrous-N-Acetylmuramyl-tripeptide  (cytosol)
   Genes: GPOEDKCD_01402 or GPOEDKCD_02865

20. Murein D,D-endopeptidase (murein5px4p) (periplasm)
   H2O + Two disacharide linked murein units, pentapeptide crosslinked tetrapeptide (A2pm->D-ala) (middle of chain) => Two linked disacharide pentapeptide and tetrapeptide murein units (uncrosslinked, middle of chain)  (periplasm)
   Genes: GPOEDKCD_01515 or GPOEDKCD_01858 or GPOEDKCD_02262 or GPOEDKCD_03649

21. Murein D,D-endopeptidase (murein4px4px4p) (periplasm)
   H2O + Three disacharide linked murein units (tetrapeptide crosslinked tetrapeptide (A2pm->D-ala) & tetrapeptide corsslinked tetrapeptide (A2pm->D-ala)) (middle of chain) => Three disacharide linked murein units (tetrapeptide crosslinked tetrapeptide (A2pm->D-ala), one uncrosslinked tetrapaptide) (middle of chain)  (periplasm)
   Genes: GPOEDKCD_01515 or GPOEDKCD_01858 or GPOEDKCD_02262 or GPOEDKCD_03649

22. Murein lytic transglycosylase (murein4px4p4p) (periplasm)
   Three disacharide linked murein units (tetrapeptide crosslinked tetrapeptide (A2pm->D-ala), one uncrosslinked tetrapaptide) (middle of chain) => N-Acetyl-D-glucosamine(anhydrous)N-Acetylmuramyl-tetrapeptide + Two disacharide linked murein units, tetrapeptide corsslinked tetrapeptide (A2pm->D-ala) (middle of chain)  (periplasm)
   Genes: GPOEDKCD_02056 or GPOEDKCD_02466

23. Murein D,D-endopeptidase (murein4px4p) (periplasm)
   H2O + Two disacharide linked murein units, tetrapeptide corsslinked tetrapeptide (A2pm->D-ala) (middle of chain) => Two linked disacharide tetrapeptide murein units (uncrosslinked, middle of chain)  (periplasm)
   Genes: GPOEDKCD_01515 or GPOEDKCD_01858 or GPOEDKCD_02262 or GPOEDKCD_03649

24. Murein lytic transglycosylase (murein4p4p) (periplasm)
   Two linked disacharide tetrapeptide murein units (uncrosslinked, middle of chain) => 2 N-Acetyl-D-glucosamine(anhydrous)N-Acetylmuramyl-tetrapeptide  (periplasm)
   Genes: GPOEDKCD_02056 or GPOEDKCD_02466

25. Murein L,D-endopeptidase (murein3px3p) (periplasm)
   H2O + Two disacharide linked murein units, tripeptide crosslinked tripeptide (A2pm->A2pm) (middle of chain) => Two linked disacharide tripeptide murein units (uncrosslinked, middle of chain)  (periplasm)
   Genes: GPOEDKCD_00530 or GPOEDKCD_01858

26. Murein lytic transglycosylase (murein3p3p) (periplasm)
   Two linked disacharide tripeptide murein units (uncrosslinked, middle of chain) => 2 N-Acetyl-D-glucosamine(anhydrous)N-Acetylmuramyl-tripeptide  (periplasm)
   Genes: GPOEDKCD_02056 or GPOEDKCD_02466

27. Murein L,D-endopeptidase (murein5px3p) (periplasm)
   H2O + Two disacharide linked murein units, pentapeptide corsslinked tripeptide (A2pm->A2pm) (middle of chain) => Two linked disacharide pentapeptide and tripeptide murein units (uncrosslinked, middle of chain)  (periplasm)
   Genes: GPOEDKCD_00530 or GPOEDKCD_01858

Genes: GPOEDKCD_03097, GPOEDKCD_02868, GPOEDKCD_04076, GPOEDKCD_01402, GPOEDKCD_02865, GPOEDKCD_01515, GPOEDKCD_03124, GPOEDKCD_01858, GPOEDKCD_02262, GPOEDKCD_03649, GPOEDKCD_00530, GPOEDKCD_02056, GPOEDKCD_02466